One subsystem of Clostridium_innocuum_HFG2 (aitorres2/Analysis-of-Metabolic-Interactions-in-a-Synthetic-Consortium-Including-Butyrogenic-Gut-Microbes), a genome-scale metabolic model of [Clostridium] innocuum: 6 reactions and 2 genes.

1. 3alpha-Hydroxy-5beta-cholanate:NAD+ oxidoreductase, EC 1.1.1.52
   NAD + Lithocholate ⇌ H+ + NADH + 3-Oxo-5beta-cholanate  (cytosol)
   Genes: contig_37_9912_11492
   KEGG R04139; MetaNetX MNXR108682

2. 3beta-hydroxycholanate 3-dehydrogenase (NAD+) forming isoLCA, EC 1.1.1.357
   NAD + Isolithocholate ⇌ H+ + NADH + 3-Oxo-5beta-cholanate  (cytosol)
   Genes: contig_5_74937_74131

3. 3,7,12-trioxo-5beta-cholanate dehydrogenase, EC 1.1.1.52
   NAD + Cholate ⇌ H+ + NADH + (5beta,7alpha,12alpha)-7,12-dihydroxy-3-oxocholan-24-oate  (cytosol)
   Genes: contig_37_9912_11492

4. 3beta-hydroxycholanate 3-dehydrogenase (NAD+) forming isoDCA, EC 1.1.1.357
   NAD + 3beta,12alpha-dihydroxy-5beta-cholan-24-oate ⇌ H+ + NADH + (5beta,12alpha)-12-hydroxy-3-oxocholan-24-oate  (cytosol)
   Genes: contig_5_74937_74131

5. 3alpha-hydroxycholanate dehydrogenase (NAD+) utilizing DCA, EC 1.1.1.52
   NAD + Deoxycholate ⇌ H+ + NADH + (5beta,12alpha)-12-hydroxy-3-oxocholan-24-oate  (cytosol)
   Genes: contig_37_9912_11492

6. 3-alpha hydroxysteroid dehydrogenase, NAD+ dependent, EC 1.1.1.52
   NAD [cytosol] + Cholate [extracellular space] ⇌ H+ [cytosol] + NADH [cytosol] + (5beta,7alpha,12alpha)-7,12-dihydroxy-3-oxocholan-24-oate [extracellular space]
   Genes: contig_37_9912_11492

Genes: contig_37_9912_11492, contig_5_74937_74131

Subsystem: iso-bile acids biosynthesis I